One subsystem of 909952.3 (emmamglass/PATHGENN), a genome-scale metabolic model of Cutibacterium acnes 266: 8 reactions and 4 genes.
The model file names no subsystems; reactions are grouped by the subsystem or pathway that their identifiers have in BiGG, VMH, KEGG or MetaCyc, so a group may be only a fragment of its pathway.
The model names genes by KEGG entries, such as sld:T261_0279. These are probably homologs, not this organism's own genes.

1. Aldehyde:NAD+ oxidoreductase, EC 1.2.1.3
   Perillaldehyde + H2O + NAD ⇌ Perillic acid + NADH + 2 H+  (cytosol)
   Genes: sld:T261_0279

2. limonene,NADPH:oxygen oxidoreductase, EC 1.14.13.107
   (+)-Limonene + NADPH + O2 + H+ → Limonene oxide + H2O + NADP  (cytosol)
   Genes: sphm:G432_04655

3. (S)-limonene,NADH:oxygen oxidoreductase, EC 1.14.13.107
   Limonene + NADH + O2 + H+ → (4S)-Limonene-1,2-epoxide + H2O + NAD  (cytosol)
   Genes: sphm:G432_04655

4. Limonene 1,2-Monooxygenase, EC 1.14.13.107
   NADH + O2 + H+ + (+)-Limonene → H2O + NAD + Limonene oxide  (cytosol)
   Genes: sphm:G432_04655

5. (S)-limonene,NADPH:oxygen oxidoreductase, EC 1.14.13.107
   NADPH + O2 + H+ + Limonene → H2O + NADP + (4S)-Limonene-1,2-epoxide  (cytosol)
   Genes: sphm:G432_04655

6. 4-isopropenyl-7-methyloxepan-2-one lactonohydrolase, EC 3.1.1.83
   (4S,7R)-4-Isopropenyl-7-methyl-2-oxo-oxepanone + H2O → (3S)-6-Hydroxy-3-isopropenyl-heptanoate + H+  (cytosol)
   Genes: salu:DC74_221

7. cis-2-Methyl-5-isopropylhexa-2,5-dienoyl-CoA hydro-lyase, EC 4.2.1.17
   cis-2-Methyl-5-isopropylhexa-2,5-dienoyl-CoA + H2O ⇌ 3-Hydroxy-2,6-dimethyl-5-methylene-heptanoyl-CoA  (cytosol)
   Genes: pak:HMPREF0675_4955

8. trans-2-Methyl-5-isopropylhexa-2,5-dienoyl-CoA hydro-lyase, EC 4.2.1.17
   trans-2-Methyl-5-isopropylhexa-2,5-dienoyl-CoA + H2O ⇌ 3-Hydroxy-2,6-dimethyl-5-methylene-heptanoyl-CoA  (cytosol)
   Genes: pak:HMPREF0675_4955

Genes: sld:T261_0279, sphm:G432_04655, salu:DC74_221, pak:HMPREF0675_4955

Subsystem: Limonene and pinene degradation